One subsystem of Lactobacillus plantarum strain CIF17A4 (Tjmoutinho/Lactobacillus), a genome-scale metabolic model of Lactiplantibacillus plantarum: 3 reactions and 5 genes.
The model file names no subsystems; reactions are grouped by the subsystem or pathway that their identifiers have in BiGG, VMH, KEGG or MetaCyc, so a group may be only a fragment of its pathway.

- ATP + D-fructose-6-phosphate <=> ADP + H+ + D-fructose-1,6-bisphosphate in the cytosol. ATP:D-fructose-6-phosphate 1-phosphotransferase (EC 2.7.1.11), encoded by 1590_._342_._peg_._755 or (1590_._342_._peg_._1027 or 1590_._342_._peg_._20).
- H2O + D-fructose-1,6-bisphosphate => Phosphate + D-fructose-6-phosphate in the cytosol. D-Fructose-1,6-bisphosphate 1-phosphohydrolase (EC 3.1.3.11), encoded by 1590_._342_._peg_._2254.
- D-fructose-1,6-bisphosphate <=> Glycerone-phosphate + Glyceraldehyde3-phosphate in the cytosol. D-fructose-1,6-bisphosphate D-glyceraldehyde-3-phosphate-lyase (glycerone-phosphate-forming) (EC 4.1.2.13), encoded by 1590_._342_._peg_._1391.

Subsystem: Methane metabolism